Inositol phosphate metabolism in Bacillus cereus IS075
Subsystem of AGORA2 Bacillus cereus IS075, a genome-scale metabolic model of Bacillus cereus IS075, version 2.01. It holds 5 reactions and 4 genes.

reaction | equation | compartment | EC | gene rule | PMID
ATP:1D-Myo-Inositol-1, 3, 4, 6-Tetrakisphosphate 5-Phosphotransferase | ATP + myo-inositol 1,3,4,6-tetrakisphosphate(8-) => ADP + H+ + myo-inositol 1,3,4,5,6-pentakisphosphate(10-) | cytosol | 2.7.1.140 | WP_000603957.1 or IAU_RS06485 | -
Myo-Inositol 1-Phosphatase | H2O + 1D-myo-inositol 1-phosphate(2-) => myo-inositol + phosphate | cytosol | 3.1.3.25 | IAU_RS27270 | -
Myo-Inositol 3-Phosphatase | H2O + 1D-myo-inositol 3-phosphate(2-) => myo-inositol + phosphate | cytosol | 3.1.3.25 | IAU_RS27270 | -
Myo-Inositol 4-Phosphatase | H2O + 1D-myo-inositol 4-phosphate(2-) => myo-inositol + phosphate | cytosol | 3.1.3.25 | IAU_RS27270 | -
ATP:1-phosphatidyl-1D-myo-inositol-4-phosphate 5-phosphotransferase | ATP + 1-phosphatidyl-1D-myo-inositol 4-phosphate(3-) <=> ADP + H+ + phosphatidylinositol 4,5-bisphosphate | cytosol | - | WP_000836625.1 | -